Glycine and Serine Metabolism in Saccharomyces cerevisiae S288C
Subsystem of iaz_sbml3 (SystemsBioinformatics/cbmpy), a genome-scale metabolic model of Saccharomyces cerevisiae S288C. It holds 9 reactions and 14 genes.
The model file names no subsystems; reactions are grouped by the subsystem or pathway that their identifiers have in BiGG, VMH, KEGG or MetaCyc, so a group may be only a fragment of its pathway.

reaction | equation | compartment | EC | gene rule | PMID
HSDxi: homoserine dehydrogenase NADH irreversible | L Aspartate 4 semialdehyde + H + Nicotinamide adenine dinucleotide reduced → L Homoserine + NAD+ | cytosol | 1.1.1.3 | HOM6 | -
GLYCLm: glycine cleavage system mitochondrial | Glycine + NAD+ + 5 6 7 8 Tetrahydrofolate → CO2 + 5 10 Methylenetetrahydrofolate + Nicotinamide adenine dinucleotide reduced + Ammonium | mitochondria | 1.4.4.2, 1.8.1.4, 2.1.2.10 | GCV1 and GCV2 and GCV3 and LPD1 | -
AGTi: Alanine glyoxylate aminotransferase irreversible | L Alanine + Glyoxylate → Glycine + Pyruvate | cytosol | 2.6.1.44 | AGX1 | -
GHMT2r: glycine hydroxymethyltransferase reversible | L Serine + 5 6 7 8 Tetrahydrofolate ⇌ Glycine + H2O + 5 10 Methylenetetrahydrofolate | cytosol | 2.1.2.1 | SHM2 | -
PGCD: phosphoglycerate dehydrogenase | 3 Phospho D glycerate + NAD+ → 3 Phosphohydroxypyruvate + H + Nicotinamide adenine dinucleotide reduced | cytosol | 1.1.1.95 | SER3 or SER33 | -
PSERT: phosphoserine transaminase | 3 Phosphohydroxypyruvate + L Glutamate → 2 Oxoglutarate + O Phospho L serine | cytosol | 2.6.1.52 | SER1 | -
PSP_L: phosphoserine phosphatase L serine | H2O + O Phospho L serine → Phosphate + L Serine | cytosol | 3.1.3.3 | SER2 | -
SERD_L: L serine deaminase | L Serine → Ammonium + Pyruvate | cytosol | 4.3.1.15, 4.3.1.17, 4.3.1.19 | CHA1 or SDL1 | -
LSERDHr: L serine dehydrogenase | NADP+ + L Serine ⇌ 2 Aminomalonate semialdehyde + H + Nicotinamide adenine dinucleotide phosphate reduced | cytosol | 1.1.1.276 | ORA1 | -